Glutamate metabolism in an organism or community that the file does not name
Subsystem of NP_bin_17_pep (JianfengLiu1/Biohydrogen_GEMs_iMeta), a genome-scale metabolic model of an organism or community that the file does not name. It holds 5 reactions and 8 genes.
The model file names no subsystems; reactions are grouped by the subsystem or pathway that their identifiers have in BiGG, VMH, KEGG or MetaCyc, so a group may be only a fragment of its pathway.

reaction | equation | compartment | EC | gene rule | PMID
Glutaminase | L-Glutamine + H2O → L-Glutamate + Ammonium | cytosol | 1.4.1.13, 1.4.7.1, 3.5.1.2, 3.5.1.38, 4.3.3.6, 6.3.4.2, 6.3.5.2, 6.3.5.4, 6.3.5.5 | NP_bin_17_GM000425 or NP_bin_17_GM000426 or NP_bin_17_GM001357 | -
Glutamate dehydrogenase  NAD | L-Glutamate + H2O + Nicotinamide adenine dinucleotide ⇌ 2-Oxoglutarate + H+ + Nicotinamide adenine dinucleotide - reduced + Ammonium | cytosol | 1.4.1.2, 1.4.1.3, 1.4.1.4 | NP_bin_17_GM001700 | -
Glutamate dehydrogenase (NADP) | L-Glutamate + H2O + Nicotinamide adenine dinucleotide phosphate ⇌ 2-Oxoglutarate + H+ + Nicotinamide adenine dinucleotide phosphate - reduced + Ammonium | cytosol | 1.4.1.13, 1.4.1.3, 1.4.1.4 | NP_bin_17_GM000430 | -
Glutamate synthase  NADH2 | 2-Oxoglutarate + L-Glutamine + H+ + Nicotinamide adenine dinucleotide - reduced → 2 L-Glutamate + Nicotinamide adenine dinucleotide | cytosol | 1.4.1.14 | NP_bin_17_GM001357 or (NP_bin_17_GM000427 and NP_bin_17_GM000428 and NP_bin_17_GM000432) | -
Glutamate synthase (NADPH) | 2-Oxoglutarate + L-Glutamine + H+ + Nicotinamide adenine dinucleotide phosphate - reduced → 2 L-Glutamate + Nicotinamide adenine dinucleotide phosphate | cytosol | 1.4.1.13 | NP_bin_17_GM000427 or NP_bin_17_GM001357 | -